One subsystem of Lactobacillus rhamnosus strain Lrh15 (Tjmoutinho/Lactobacillus), a genome-scale metabolic model of Lacticaseibacillus rhamnosus: 15 reactions and 25 genes.
The model file names no subsystems; reactions are grouped by the subsystem or pathway that their identifiers have in BiGG, VMH, KEGG or MetaCyc, so a group may be only a fragment of its pathway.

1. UDPglucose 4-epimerase, EC 5.1.3.2
   UDP-glucose <=> UDP-galactose  (cytosol)
   Genes: 47715_._147_._peg_._29 or 47715_._147_._peg_._30 or 47715_._147_._peg_._308

2. UTP:alpha-D-galactose-1-phosphate uridylyltransferase, EC 2.7.7.10
   UTP + D-Galactose 1-phosphate <=> PPi + UDP-galactose  (cytosol)
   Genes: 47715_._147_._peg_._307

3. a-galactosidase (stachyose), EC 3.2.1.22
   H2O + Stachyose => Galactose + Melitose  (cytosol)
   Genes: 47715_._147_._peg_._105 or 47715_._147_._peg_._1326 or 47715_._147_._peg_._723

4. melibiose galactohydrolase, EC 3.2.1.22
   H2O + Melibiose <=> D-Glucose + Galactose  (cytosol)
   Genes: 47715_._147_._peg_._105 or 47715_._147_._peg_._1326 or 47715_._147_._peg_._723

5. ATP:D-galactose 1-phosphotransferase, EC 2.7.1.6
   ATP + Galactose <=> ADP + H+ + D-Galactose 1-phosphate  (cytosol)
   Genes: 47715_._147_._peg_._309

6. Raffinose galactohydrolase, EC 3.2.1.22
   H2O + Melitose => Sucrose + Galactose  (cytosol)
   Genes: 47715_._147_._peg_._105 or 47715_._147_._peg_._1326 or 47715_._147_._peg_._723

7. sucrose glucohydrolase, EC 3.2.1.10, 3.2.1.20, 3.2.1.48
   H2O + Sucrose => D-Glucose + D-Fructose  (cytosol)
   Genes: (47715_._147_._peg_._1117 or 47715_._147_._peg_._1118 or 47715_._147_._peg_._1345) or 47715_._147_._peg_._530 or (47715_._147_._peg_._1622 or 47715_._147_._peg_._795)

8. Lactose 6-phosphate 6-phosphogalactohydrolase, EC 3.2.1.85
   H2O + Lactose-6-phosphate => beta-D-Glucose + 6-Phospho-D-galactose  (cytosol)
   Genes: 47715_._147_._peg_._1195 or 47715_._147_._peg_._312

9. D-Galactose 6-phosphate ketol-isomerase, EC 5.3.1.26
   6-Phospho-D-galactose <=> D-Tagatose 6-phosphate  (cytosol)
   Genes: 47715_._147_._peg_._292 or 47715_._147_._peg_._293

10. UTP:D-Tagatose 6-phosphate 1-phosphotransferase, EC 2.7.1.11
   UTP + D-Tagatose 6-phosphate <=> UDP + H+ + D-Tagatose 1,6-biphosphate  (cytosol)
   Genes: 47715_._147_._peg_._2301

11. CTP:D-Tagatose 6-phosphate 1-phosphotransferase, EC 2.7.1.11
   CTP + D-Tagatose 6-phosphate <=> H+ + CDP + D-Tagatose 1,6-biphosphate  (cytosol)
   Genes: 47715_._147_._peg_._2301

12. ATP:D-tagatose-6-phosphate 1-phosphotransferase, EC 2.7.1.11, 2.7.1.144, 2.7.1.56
   ATP + D-Tagatose 6-phosphate <=> ADP + H+ + D-Tagatose 1,6-biphosphate  (cytosol)
   Genes: ((47715_._147_._peg_._1373 or 47715_._147_._peg_._295) and 47715_._147_._peg_._1266) or 47715_._147_._peg_._1250 or 47715_._147_._peg_._2301 or 47715_._147_._peg_._309

13. ITP:D-Tagatose 6-phosphate 1-phosphotransferase, EC 2.7.1.11
   ITP + D-Tagatose 6-phosphate <=> H+ + IDP + D-Tagatose 1,6-biphosphate  (cytosol)
   Genes: 47715_._147_._peg_._2301

14. D-tagatose 1,6-bisphosphate D-glyceraldehyde-3-phosphate-lyase (glycerone-phosphate-forming), EC 4.1.2.40
   D-Tagatose 1,6-biphosphate <=> Glycerone-phosphate + Glyceraldehyde3-phosphate  (cytosol)
   Genes: 47715_._147_._peg_._294 or 47715_._147_._peg_._811

15. rxn03838, EC 3.2.1.22
   H2O + Manninotriose => Galactose + Melibiose  (cytosol)
   Genes: 47715_._147_._peg_._105 or 47715_._147_._peg_._1326 or 47715_._147_._peg_._723

Subsystem: Galactose metabolism